Vitamin B2 metabolism in Streptococcus agalactiae FSL S3 023
Subsystem of AGORA2 Streptococcus agalactiae FSL S3 023, a genome-scale metabolic model of Streptococcus agalactiae FSL S3 023, version 2.01. It holds 13 reactions and 15 genes.

1. 3,4-Dihydroxy-2-butanone-4-phosphate synthase (DB4PS), EC 4.1.99.12
   D-ribulose 5-phosphate(2-) → 3,4-dihydroxy-2-butanone 4-phosphate + Formate + H+  (cytosol)
   Genes: 1154794.3.1533_6.peg
   MetaNetX MNXR26412

2. riboflavin synthase (RBFSa), EC 2.5.1.9
   4-(1-D-Ribitylamino)-5-aminouracil + 3,4-dihydroxy-2-butanone 4-phosphate → 6,7-Dimethyl-8-(1-D-ribityl)lumazine + 2 H2O + phosphate  (cytosol)
   Genes: 1154794.3.1532_8.peg
   MetaNetX MNXR82301

3. riboflavin synthase (RBFSb), EC 2.5.1.9
   2 6,7-Dimethyl-8-(1-D-ribityl)lumazine → 4-(1-D-Ribitylamino)-5-aminouracil + Riboflavin  (cytosol)
   Genes: 1154794.3.1534_10.peg
   MetaNetX MNXR84099

4. Riboflavin Kinase (RBFK), EC 2.7.1.26
   ATP + Riboflavin → ADP + FMN + H+  (cytosol)
   Genes: 1154794.3.1785_19_17.peg
   KEGG R00549; MetaNetX MNXR103429

5. FMN Adenylyltransferase (FMNAT), EC 2.7.7.2
   ATP + FMN + H+ → FAD + Diphosphate  (cytosol)
   Genes: 1154794.3.1785_19_17.peg
   Rhea 17240; KEGG R00161; MetaNetX MNXR95501

6. FMN reductase (FMNRx), EC 1.5.1.29
   FMN + H+ + NADH → Reduced FMN + NAD+  (cytosol)
   Genes: QOR44_RS05405 or WP_000673645.1
   MetaNetX MNXR69003

7. diaminohydroxyphosphoribosylaminopryrimidine deaminase (25drapp) (DHPPDA2), EC 3.5.4.26
   2,5-Diamino-6-(ribosylamino)-4-(3H)-pyrimidinone 5-phosphate + H2O + H+ → 5-Amino-6-(5-phosphoribosylamino)uracil + Ammonium  (cytosol)
   Genes: 1154794.3.1535_2_5.peg

8. 5-amino-6-(5-phosphoribosylamino)uracil reductase (APRAUR), EC 1.1.1.193
   5-Amino-6-(5-phosphoribosylamino)uracil + H+ + NADPH → 5-Amino-6-(5-phosphoribitylamino)uracil + NADP+  (cytosol)
   Genes: 1154794.3.1535_2_5.peg
   MetaNetX MNXR745

9. pyrimidine phosphatase (PMDPHT), EC 3.1.3.-
   5-Amino-6-(5-phosphoribitylamino)uracil + H2O → 4-(1-D-Ribitylamino)-5-aminouracil + phosphate  (cytosol)
   MetaNetX MNXR4352

10. GTP cyclohydrolase II (GTPCII), EC 3.5.4.25
   GTP + 3 H2O → 2,5-Diamino-6-hydroxy-4-(5-phosphoribosylamino)-pyrimidine + Formate + 2 H+ + Diphosphate  (cytosol)
   Genes: 1154794.3.1533_6.peg
   MetaNetX MNXR2835

11. diaminohydroxyphosphoribosylaminopyrimidine deaminase (DHPPDA), EC 3.5.4.26
   2,5-Diamino-6-hydroxy-4-(5-phosphoribosylamino)-pyrimidine + H2O + H+ → 5-Amino-6-(5-phosphoribosylamino)uracil + Ammonium  (cytosol)
   Genes: SAG0036_RS113070 and SAG0036_RS113070
   MetaNetX MNXR82287

12. GTP diphosphokinase (GTPDPK), EC 2.7.6.5
   ATP + GTP → AMP + Guanosine 3-diphosphate 5-triphosphate + H+  (cytosol)
   Genes: SAG0036_RS118970 or (WP_000237875.1 or SAG0036_RS114380 or SAG0036_RS111435 or WP_000449636.1 or WP_000061344.1)
   MetaNetX MNXR69192

13. 5-Nucleotidase (dTMP) (NTD5_a), EC 3.1.3.35, 3.1.3.5, 3.1.3.89
   H2O + NMN → phosphate + N-Ribosylnicotinamide  (cytosol)
   Genes: SAG0036_RS114400
   MetaNetX MNXR15016

Genes: 1154794.3.1535_2_5.peg, 1154794.3.1533_6.peg, SAG0036_RS113070, 1154794.3.1785_19_17.peg, QOR44_RS05405, WP_000673645.1, SAG0036_RS118970, WP_000237875.1, SAG0036_RS114380, SAG0036_RS111435, WP_000449636.1, WP_000061344.1, SAG0036_RS114400, 1154794.3.1532_8.peg, 1154794.3.1534_10.peg